Glycolysis / Gluconeogenesis in Lactobacillus sanfranciscensis TMW 1 1304
Subsystem of EMBL GEMs Lactobacillus sanfranciscensis TMW 1 1304, a genome-scale metabolic model of Lactobacillus sanfranciscensis TMW 1 1304. It holds 14 reactions and 14 genes.
The model file names no subsystems; reactions are grouped by the subsystem or pathway that their identifiers have in BiGG, VMH, KEGG or MetaCyc, so a group may be only a fragment of its pathway.

1. Alcohol dehydrogenase (ethanol, NADP), EC 1.1.1.1, 1.1.1.184, 1.1.1.2
   Ethanol + NADP+ ⇌ Acetaldehyde + H+ + NADPH  (cytosol)

2. Enolase, EC 4.2.1.11
   D-Glycerate 2-phosphate ⇌ H2O + Phosphoenolpyruvate  (cytosol)
   Genes: WP_014081827.1

3. Pyruvate kinase, EC 2.7.1.40
   ADP + H+ + Phosphoenolpyruvate → ATP + Pyruvate  (cytosol)
   Genes: WP_014082038.1

4. L-lactate dehydrogenase, EC 1.1.1.27
   L-Lactate + NAD+ ⇌ H+ + NADH + Pyruvate  (cytosol)
   Genes: WP_014081773.1 or WP_014082390.1

5. Phosphoglycerate mutase, EC 5.4.2.12
   D-Glycerate 2-phosphate ⇌ 3-Phospho-D-glycerate  (cytosol)
   Genes: PY770_RS01945 or WP_041817631.1 or WP_041817878.1

6. Phosphoglycerate kinase, EC 2.7.2.3
   3-Phospho-D-glycerate + ATP ⇌ 3-Phospho-D-glyceroyl phosphate + ADP  (cytosol)
   Genes: WP_041817662.1

7. Glyceraldehyde-3-phosphate dehydrogenase, EC 1.2.1.59
   Glyceraldehyde 3-phosphate + NAD+ + Phosphate ⇌ 3-Phospho-D-glyceroyl phosphate + H+ + NADH  (cytosol)
   Genes: gap

8. Triose-phosphate isomerase, EC 5.3.1.1
   Dihydroxyacetone phosphate ⇌ Glyceraldehyde 3-phosphate  (cytosol)
   Genes: WP_014081826.1 or WP_041817662.1

9. Glucose-6-phosphate phosphatase, EC 3.1.3.9
   D-Glucose 6-phosphate + H2O → D-Glucose + Phosphate  (cytosol)
   Genes: WP_041817610.1

10. Hexokinase (D-glucose:ATP), EC 2.7.1.2
   ATP + D-Glucose → ADP + D-Glucose 6-phosphate + H+  (cytosol)
   Genes: WP_041817713.1

11. Glucose-6-phosphate isomerase, EC 5.3.1.9
   D-Glucose 6-phosphate ⇌ D-Fructose 6-phosphate  (cytosol)
   Genes: WP_014081868.1

12. Glycogen phosphorylase
   Glycogen + Phosphate → D-Glucose 1-phosphate  (cytosol)

13. Glucose-1-phosphate adenylyltransferase, EC 2.7.7.27
   ATP + D-Glucose 1-phosphate + H+ → ADPglucose + Diphosphate  (cytosol)
   Genes: WP_014081814.1

14. Glycogen synthase (ADPGlc), EC 2.4.1.21
   ADPglucose → ADP + Glycogen + H+  (cytosol)